streptomycin biosynthesis in an organism or community that the file does not name
Subsystem of L_lactis_3A (DriesClose/Validation-PaRMMoSaHN), a genome-scale metabolic model of an organism or community that the file does not name. It holds 5 reactions and 1 gene.

reaction | equation | compartment | EC | gene rule | PMID
rxn00704_c0: alpha-D-Glucose 1-phosphate 1,6-phosphomutase | Glucose-1-phosphate <=> D-glucose-6-phosphate | cytosol | 5.4.2.2, 2.7.5.1 | - | -
rxn00778_c0: D-Ribose 1,5-phosphomutase | Ribose 1-phosphate <=> ribose-5-phosphate | cytosol | 5.4.2.7, 2.7.5.6 | EABAIN_05320 | -
rxn02379_c0: alpha-D-Hexose 1-phosphate 1,6-phosphomutase | alpha-D-Hexose 1-phosphate <=> alpha-D-Hexose 6-phosphate | cytosol | 5.4.2.2, 2.7.5.1 | - | -
rxn12204_c0: alpha-D-glucose 1,6-phosphomutase | Glucose-1-phosphate <=> beta-D-Glucose 6-phosphate | cytosol | 5.4.2.2, 2.7.5.1 | - | -
rxn15115_c0: D-Ribose 1,5-phosphomutase | Ribose 1-phosphate <=> alpha-D-Ribose 5-phosphate | cytosol | 5.4.2.7, 2.7.5.6 | EABAIN_05320 | -